Plant polysaccharide degradation in Bacillus cereus BAG2O 3
Subsystem of AGORA2 Bacillus cereus BAG2O 3, a genome-scale metabolic model of Bacillus cereus BAG2O 3, version 2.01. It holds 5 reactions and 3 genes.

1. UDP-apiose:apigenin 7-O-beta-D-glucoside 2-O-beta-D-apiofuranosyltransferase (ABGAFT)
   Apigenin 7-O-beta-D-glucoside + UDP-apiose ⇌ Apigenin 7-O-[beta-D-apiosyl-(1->2)-beta-D-glucoside] + H+ + UDP  (cytosol)
   Genes: ICS_RS05795

2. Beta-2-1 fructan degradation, extracellular (KESTOASEe), EC 3.2.1.65
   2 H2O + Kestose (2 fru, 1 glc inulin-type fructo-oligosaccharide) → 2 D-Fructose + D-glucose  (extracellular space)

3. Beta-2-1 fructan degradation, extracellular (KESTOPTASEe), EC 3.2.1.65
   4 H2O + Kestopentaose (4 fru, 1 glc inulin-type fructo-oligosaccharide) → 4 D-Fructose + D-glucose  (extracellular space)

4. Beta-2-1 fructan degradation, extracellular (KESTOTTRASEe), EC 3.2.1.65
   3 H2O + Kestotetraose (3 fru, 1 glc inulin-type fructo-oligosaccharide) → 3 D-Fructose + D-glucose  (extracellular space)

5. sucrose hydrolyzing enzyme (SUCR), EC 3.2.1.26
   H2O + Sucrose → D-Fructose + D-glucose  (cytosol)
   Genes: WP_033659764.1 or ICS_RS07875
   MetaNetX MNXR93687